MetaCyc:NAD(P)/NADPH interconversion in an organism or community that the file does not name
Subsystem of Model Exported from COBRA Toolbox (emilpaulitz/PCM), a genome-scale metabolic model of an organism or community that the file does not name. It holds 3 reactions and 7 genes.

- NAD+ + NADPH <=> NADH + NADP+ in the chloroplast. NADPH:NAD+ oxidoreductase, no gene assigned.
- H2O, water + NADP+ => NAD+ + Orthophosphate in the chloroplast. NADP+ 2'-phosphohydrolase (EC 3.1.3.108), encoded by lcl_NC_048267.1_prot_XP_034594957.1_1181 or lcl_NC_048267.1_prot_XP_034594958.1_1182. Evidence and GPR from Uniprot or BRENDA
- Adenosine 5-triphosphate + NADH => NADPH + Adenosine 5-diphosphate + H+, proton in the chloroplast. ATP:NADH 2'-phosphotransferase (EC 2.7.1.86), encoded by Potri.001G256100 or Potri.009G051500 or Potri.T085300 or Potri.011G104400 or Potri.T085900. Evidence and GPR from Uniprot or BRENDA

Genes: lcl_NC_048267.1_prot_XP_034594957.1_1181, lcl_NC_048267.1_prot_XP_034594958.1_1182, Potri.001G256100, Potri.009G051500, Potri.T085300, Potri.011G104400, Potri.T085900